JX_bin_9_pep (JianfengLiu1/Biohydrogen_GEMs_iMeta): Exchange and demand reactions
Organism: an organism or community that the file does not name
5 reactions.

Boundary reactions, extracellular space, both ways: 2-Oxobutanoate; Propanoyl phosphate; D-tartrate.

Boundary reactions, cytosol, leaves the system: 5-Methylthio-5-deoxy-D-ribulose 1-phosphate; Lipoate (protein bound).